One subsystem of Path2Models BMID000000142257, a genome-scale metabolic model of Alteromonas macleodii AltDE1: 9 reactions and 7 genes.
The model assigns no subsystems; reactions are grouped by the KEGG pathway of their KEGG reaction, so a group may be only a fragment of its pathway. Arrows are two-way because the pipeline did not curate directions.

- L-cysteine zwitterion + [Enzyme]-cysteine <=> L-alanine zwitterion + [Enzyme]-S-sulfanylcysteine in the intracellular. L-cysteine:[ThiI] sulfurtransferase (EC 2.8.1.7), encoded by amad1_13790 or amad1_13810.
- 2-Methyl-4-amino-5-hydroxymethylpyrimidine diphosphate + ADP <=> ATP + 4-amino-2-methyl-5-phosphonatomethylpyrimidine(2-) in the intracellular. ATP:4-amino-2-methyl-5-phosphomethylpyrimidine phosphotransferase (EC 2.7.4.7), encoded by amad1_00660.
- H(+) + ADP + 4-amino-2-methyl-5-phosphonatomethylpyrimidine(2-) <=> ATP + 4-amino-5-hydroxymethyl-2-methylpyrimidine in the intracellular. ATP:4-amino-5-hydroxymethyl-2-methylpyrimidine 5-phosphotransferase (EC 2.7.1.49), encoded by amad1_00660.
- 4-amino-5-hydroxymethyl-2-methylpyrimidine <=> 5-amino-1-(5-phosphonato-D-ribosyl)imidazol-3-ium in the intracellular. R03472, encoded by amad1_00665.
- H(+) + 2-Methyl-4-amino-5-hydroxymethylpyrimidine diphosphate + 4-methyl-5-(2-phosphonatooxyethyl)thiazole(2-) <=> diphosphate(3-) + thiamine(1+) monophosphate(2-) in the intracellular. 2-methyl-4-amino-5-hydroxymethylpyrimidine-diphosphate:4-methyl-5-(2-phosphoethyl)-thiazole 2-methyl-4-aminopyridine-5-methenyltransferase (EC 2.5.1.3), encoded by amad1_00660.
- diphosphate(3-) + C15813 <=> C15810 + ATP in the intracellular. ATP:[ThiS] adenylyltransferase (EC 2.7.7.73), encoded by amad1_00655.
- ATP + thiamine(1+) monophosphate(2-) <=> ADP + Thiamine diphosphate in the intracellular. ATP:thiamin-phosphate phosphotransferase (EC 2.7.4.16), encoded by amad1_13330.
- H2O + Thiamine diphosphate <=> H(+) + thiamine(1+) monophosphate(2-) + phosphate in the intracellular. Thiamin diphosphate phosphohydrolase (EC 3.6.1.15), encoded by amad1_13330.
- H(+) + pyruvate + D-glyceraldehyde 3-phosphate <=> CO(2) + 1-deoxy-D-xylulose 5-phosphate(2-) in the intracellular. 1-Deoxy-D-xylulose-5-phosphate pyruvate-lyase (carboxylating) (EC 2.2.1.7), encoded by amad1_13320.

Genes: amad1_13330, amad1_13790, amad1_13810, amad1_00655, amad1_00665, amad1_00660, amad1_13320

Subsystem: Thiamine metabolism